Path2Models BMID000000141738: Reactions with no subsystem (part 2 of 7)
Organism: Xanthomonas axonopodis pv. citri (strain 306)
903 reactions and 656 genes.

- H2O + hydroxylamine + an oxidized electron acceptor <=> NH4(+) + AH2 + dioxygen in the intracellular. ammonia monooxygenase (EC 1.14.99.39), no gene assigned.
- 2 H2O + an oxidized electron acceptor <=> hydrogen peroxide + AH2 in the intracellular. donor:hydrogen-peroxide oxidoreductase (EC 1.11.1.16, 1.11.1.21, 1.11.1.7), encoded by MetaCyc_GH55_1211_MONOMER or MetaCyc_GH55_1301_MONOMER or MetaCyc_GH55_3990_MONOMER or MetaCyc_GH55_4029_MONOMER or MetaCyc_GH55_4030_MONOMER.
- AH2 + benzoylsuccinyl-CoA <=> 2-carboxymethyl-3-hydroxyphenylpropionyl-CoA + an oxidized electron acceptor in the intracellular. MNXR63676_i, encoded by MetaCyc_GH55_1318_MONOMER or MetaCyc_GH55_1850_MONOMER or MetaCyc_GH55_2013_MONOMER.
- H2O + a D-amino acid + an oxidized electron acceptor <=> H(+) + NH4(+) + AH2 + a 2-oxocarboxylate in the intracellular. D-amino-acid:(acceptor) oxidoreductase (deaminating) (EC 1.4.99.1), encoded by MetaCyc_GH55_2751_MONOMER or MetaCyc_GH55_3688_MONOMER.
- AH2 + L-xylo-hexos-2-ulose <=> L-sorbopyranose + an oxidized electron acceptor in the intracellular. L-sorbose:acceptor 1-oxidoreductase (EC 1.1.99.32), encoded by MetaCyc_GH55_718_MONOMER.
- AH2 + L-sorbopyranose <=> D-glucitol + an oxidized electron acceptor in the intracellular. D-Sorbitol:(acceptor) 1-oxidoreductase (EC 1.1.99.21), encoded by MetaCyc_GH55_1850_MONOMER.
- H2O + 3-demethylubiquinol-8 + an oxidized electron acceptor <=> 5-methoxy-2-methyl-3-octaprenylhydroquinone + AH2 + dioxygen in the intracellular. MNXR62055_i (EC 1.14.-.-), encoded by MetaCyc_GH55_873_MONOMER.
- H(+) + 5-methoxy-2-methyl-3-octaprenylhydroquinone + S-adenosyl-L-homocysteine <=> S-adenosyl-L-methionine + 6-methoxy-2-octaprenylhydroquinone in the intracellular. MNXR36762_i (EC 2.1.1.201), encoded by MetaCyc_GH55_643_MONOMER.
- H2O + NADP(+) + 6-methoxy-2-octaprenylhydroquinone <=> H(+) + 2-methoxy-6-(all-trans-octaprenyl)phenol + dioxygen + NADPH in the intracellular. MNXR36761_i (EC 1.14.13.-), encoded by MetaCyc_GH55_872_MONOMER.
- 2 H(+) + H2O + dioxygen + 4-Imidazolone-5-propanoate <=> NH4(+) + formate + 4-oxoglutaramate in the intracellular. MNXR63351_i, no gene assigned.
- H2O + formyl-isoglutamine <=> formate + L-isoglutamine in the intracellular. MNXR22864_i, no gene assigned.
- H(+) + N(2)-formyl-N(1)-(5-phospho-D-ribosyl)glycinamide(2-) + ADP + phosphate <=> ATP + formate + N(1)-(5-phospho-D-ribosyl)glycinamide(1-) in the intracellular. glycinamide ribonucleotide transformylase (EC 2.1.2.-), encoded by MetaCyc_GH55_1237_MONOMER.
- H2O + formyl-L-methionyl peptide <=> H(+) + formate + methionyl peptide in the intracellular. Formyl-L-methionyl peptide amidohydrolase (EC 3.5.1.88), encoded by MetaCyc_GH55_3510_MONOMER or MetaCyc_GH55_3801_MONOMER.
- H2O + N-formylkynurenine <=> 3 H(+) + L-kynurenine zwitterion + formate in the intracellular. MNXR37029_i (EC 3.5.1.9), encoded by MetaCyc_GH55_2322_MONOMER.
- H(+) + formate <=> CO(2) + H2 in the intracellular. R09094, encoded by MetaCyc_GH55_2701_MONOMER.
- (S)-3-methyl-2-oxovalerate + an [apo BCAA dehydrogenase E2 protein] N6-lipoyl-L-lysine <=> [lipoamide acyltransferase] N6-S-[2-methylbutanoyl]dihydrolipoyl-L-lysine + CO(2) in the intracellular. MNXR20554_i (EC 1.2.4.4), encoded by MetaCyc_GH55_443_MONOMER.
- 2-methylbutanoyl-CoA + an [apo BCAA dehydrogenase E2 protein] N6-dihydrolipoyl-L-lysine <=> [lipoamide acyltransferase] N6-S-[2-methylbutanoyl]dihydrolipoyl-L-lysine + CoA in the intracellular. MNXR37192_i (EC 2.3.1.168), no gene assigned.
- a 3-oxo-petroslinoyl-[acp] + CO(2) + holo-[acyl-carrier protein] <=> a Δ4-hexadecenoyl-[acp] + a malonyl-[acp] in the intracellular. MNXR37790_i, no gene assigned.
- H(+) + holo-[acyl-carrier protein] + malonyl-CoA <=> CoA + a malonyl-[acp] in the intracellular. MNXR62017_i (EC 2.3.1.39), encoded by MetaCyc_GH55_566_MONOMER or MetaCyc_GH55_1126_MONOMER or MetaCyc_GH55_4096_MONOMER or MetaCyc_GH55_881_MONOMER.
- a 3-oxo-glutaryl-[acp] methyl ester + CoA + CO(2) <=> a malonyl-[acp] + malonyl-CoA methyl ester in the intracellular. MNXR62388_i (EC 2.3.1.180), no gene assigned.
- a cis-Δ3-decenoyl-[acp] + a malonyl-[acp] <=> a 3-oxo-cis-Δ5-dodecenoyl-[acp] + CO(2) + holo-[acyl-carrier protein] in the intracellular. MNXR37931_i, encoded by MetaCyc_GH55_1964_MONOMER or MetaCyc_GH55_2571_MONOMER.
- H(+) + a 3-oxo-cis-Δ5-dodecenoyl-[acp] + NADPH <=> a 3R-hydroxy cis Δ5-dodecenoyl-[acp] + NADP(+) in the intracellular. MNXR24130_i (EC 1.1.1.100), encoded by MetaCyc_GH55_433_MONOMER or MetaCyc_GH55_1963_MONOMER or MetaCyc_GH55_1127_MONOMER or MetaCyc_GH55_3486_MONOMER.
- a trans-Δ3-cis-Δ5-dodecenoyl-[acp] + H2O <=> a 3R-hydroxy cis Δ5-dodecenoyl-[acp] in the intracellular. MNXR24131_i (EC 4.2.1.59), no gene assigned.
- a quinone + NADPH <=> NADP(+) + semiquinone in the intracellular. NADPH2:quinone oxidoreductase (EC 1.6.5.5), encoded by MetaCyc_GH55_287_MONOMER.
- H(+) + 2 reduced ferredoxin + NADP(+) <=> 2 oxidized ferredoxin + NADPH in the intracellular. Ferredoxin:NADP+ oxidoreductase (EC 1.18.1.2), encoded by MetaCyc_GH55_1458_MONOMER.
- H(+) + CO(2) + reduced ferredoxin <=> oxidized ferredoxin + H2O + carbon monoxide in the intracellular. MNXR57132_i (EC 1.2.7.4), no gene assigned.
- CoA + a [methyl-Co(III) corrinoid Fe-S protein] + carbon monoxide <=> acetyl-CoA(4-) + a [Co(I) corrinoid Fe-S protein] in the intracellular. MNXR61853_i (EC 2.3.1.169), no gene assigned.
- 5-methyltetrahydrofolate(2-) + a [Co(I) corrinoid Fe-S protein] <=> (6S)-5,6,7,8-tetrahydrofolate + a [methyl-Co(III) corrinoid Fe-S protein] in the intracellular. MNXR20546_i (EC 2.1.1.258), no gene assigned.
- a [glycine-cleavage complex H protein] N6-aminomethyldihydrolipoyl-L-lysine + (6S)-5,6,7,8-tetrahydrofolate <=> a [glycine-cleavage complex H protein] N6-dihydrolipoyl-L-lysine + NH4(+) + (6R)-5,10-methylenetetrahydrofolate in the intracellular. MNXR20390_i (EC 2.1.2.10), encoded by MetaCyc_GH55_3061_MONOMER.
- H(+) + NADH(2-) + a [glycine-cleavage complex H protein] N6-lipoyl-L-lysine <=> a [glycine-cleavage complex H protein] N6-dihydrolipoyl-L-lysine + NAD(+) in the intracellular. MNXR23378_i (EC 1.8.1.4), encoded by MetaCyc_GH55_3659_MONOMER.
- H(+) + NADH(2-) + a trans dodec-2-enoyl-[acp] <=> a dodecanoyl-[acp] + NAD(+) in the intracellular. MNXR23952_i (EC 1.3.1.9), no gene assigned.
- H(+) + NADPH + a trans dodec-2-enoyl-[acp] <=> NADP(+) + a dodecanoyl-[acp] in the intracellular. MNXR23876_i (EC 1.3.1.39), encoded by MetaCyc_GH55_881_MONOMER.
- CO(2) + a 3-oxo-myristoyl-[acp] + holo-[acyl-carrier protein] <=> a dodecanoyl-[acp] + a malonyl-[acp] in the intracellular. MNXR37884_i (EC 2.3.1.41), encoded by MetaCyc_GH55_4096_MONOMER.
- CoA + CO(2) + an acetoacetyl-[acp] <=> acetyl-CoA(4-) + a malonyl-[acp] in the intracellular. MNXR19386_i (EC 2.3.1.180), encoded by MetaCyc_GH55_1964_MONOMER or MetaCyc_GH55_2571_MONOMER.
- a 3-oxo-pimelyl-[acp] methyl ester + CO(2) + holo-[acyl-carrier protein] <=> a glutaryl-[acp] methyl ester + a malonyl-[acp] in the intracellular. MNXR37413_i (EC 2.3.1.41), encoded by MetaCyc_GH55_233_MONOMER or MetaCyc_GH55_1123_MONOMER or MetaCyc_GH55_1129_MONOMER or MetaCyc_GH55_4086_MONOMER.
- H(+) + an enoylglutaryl-[acp] methyl ester + NADPH <=> a glutaryl-[acp] methyl ester + NADP(+) in the intracellular. MNXR21508_i (EC 1.3.1.10), no gene assigned.
- H(+) + NADH(2-) + acetyl-CoA(4-) + NADPH + malonyl-CoA <=> CoA + CO(2) + acyl-CoA + NADP(+) + NAD(+) in the intracellular. MNXR61944_i (EC 2.3.1.86), encoded by MetaCyc_GH55_4096_MONOMER or MetaCyc_GH55_881_MONOMER.
- H2O + acyl-CoA <=> H(+) + CoA + fatty acid anion in the intracellular. Acyl-CoA hydrolase (EC 3.1.2.18, 3.1.2.19, 3.1.2.20), encoded by MetaCyc_GH55_833_MONOMER.
- H(+) + fatty acid anion + phosphate <=> acyl monophosphate + H2O in the intracellular. Acyl phosphate phosphohydrolase (EC 3.6.1.7), encoded by MetaCyc_GH55_939_MONOMER.
- H2O + an N-acylated aliphatic-L-amino acid <=> fatty acid anion + an aliphatic L-amino acid in the intracellular. MNXR61872_i (EC 3.5.1.14), encoded by MetaCyc_GH55_3847_MONOMER.
- H(+) + fatty acid anion + a primary alcohol <=> carboxylic ester + H2O in the intracellular. Carboxylic-ester hydrolase (EC 3.1.1.1), encoded by MetaCyc_GH55_159_MONOMER or MetaCyc_GH55_619_MONOMER or MetaCyc_GH55_1213_MONOMER or MetaCyc_GH55_2393_MONOMER or MetaCyc_GH55_3315_MONOMER.
- H2O + aldehyde + NADP(+) <=> 2 H(+) + NADPH + fatty acid anion in the intracellular. aldehyde:NADP+ oxidoreductase (EC 1.2.1.4, 1.2.1.5), encoded by MetaCyc_GH55_882_MONOMER or MetaCyc_GH55_1808_MONOMER or MetaCyc_GH55_4238_MONOMER.
- H2O + monocarboxylic acid amide <=> H(+) + NH4(+) + fatty acid anion in the intracellular. Monocarboxylic acid amide amidohydrolase (EC 3.5.1.4), encoded by MetaCyc_GH55_3002_MONOMER or MetaCyc_GH55_306_MONOMER or MetaCyc_GH55_1002_MONOMER or MetaCyc_GH55_4327_MONOMER.
- H(+) + NH4(+) <=> NH4(+) in the intracellular. MNXR24226_i, no gene assigned.
- H(+) + 2-iminoacetate + H2O <=> NH4(+) + glyoxylate in the intracellular. MNXR62931_i (EC 1.4.3.19), no gene assigned.
- D-threo-isocitrate(3-) <=> succinate(2-) + glyoxylate in the intracellular. MNXR3074_i (EC 4.1.3.1), encoded by MetaCyc_GH55_257_MONOMER.
- 2 H2O + acetyl-CoA(4-) <=> 5 H(+) + CoA + glyoxylate in the intracellular. MNXR22522_i, no gene assigned.
- H2O + ammoniodiacetate + flavin mononucleotide + glyoxylate <=> FMNH2 + dioxygen + nitrilotriacetate in the intracellular. nitrilotriacetate,FMNH2:oxygen oxidoreductase (glyoxylate-forming) (EC 1.14.14.10), encoded by MetaCyc_GH55_3200_MONOMER.
- H(+) + H2O + glycolaldehyde + flavin mononucleotide + HSO(3)(-) <=> 2-hydroxyethane-1-sulfonate + FMNH2 + dioxygen in the intracellular. MNXR55404_i (EC 1.14.14.5), encoded by MetaCyc_GH55_850_MONOMER.
- H(+) + butanal + H2O + flavin mononucleotide + HSO(3)(-) <=> FMNH2 + dioxygen + butane-1-sulfonate in the intracellular. MNXR55407_i (EC 1.14.14.5), encoded by MetaCyc_GH55_850_MONOMER.
- H(+) + NADH(2-) + FMNH2 + dioxygen <=> 5,6-dimethylbenzimidazole + D-erythrose 4-phosphate(2-) + unknown + NAD(+) in the intracellular. MNXR23444_i (EC 1.14.99.40), no gene assigned.
- H(+) + NADH(2-) + a trans-Δ2-decenoyl-[acp] <=> a decanoyl-[acp] + NAD(+) in the intracellular. MNXR23951_i (EC 1.3.1.9), no gene assigned.
- H(+) + NADPH + a trans-Δ2-decenoyl-[acp] <=> NADP(+) + a decanoyl-[acp] in the intracellular. MNXR23872_i (EC 1.3.1.39), encoded by MetaCyc_GH55_881_MONOMER.
- CO(2) + a 3-oxo-dodecanoyl-[acp] + holo-[acyl-carrier protein] <=> a decanoyl-[acp] + a malonyl-[acp] in the intracellular. MNXR37883_i (EC 2.3.1.41), encoded by MetaCyc_GH55_3625_MONOMER.
- a cis-delta15-C34:1-[acp] + a malonyl-[acp] <=> a cis-delta17-3-oxo-C36:1-[acp] + CO(2) + holo-[acyl-carrier protein] in the intracellular. MNXR64084_i (EC 2.3.1.41), encoded by MetaCyc_GH55_233_MONOMER or MetaCyc_GH55_1123_MONOMER or MetaCyc_GH55_1129_MONOMER or MetaCyc_GH55_4086_MONOMER.
- H(+) + a cis-delta17-3-oxo-C36:1-[acp] + NADPH <=> a cis-delta17-3-hydroxyC36:1-[acp] + NADP(+) in the intracellular. MNXR64086_i (EC 1.1.1.100), encoded by MetaCyc_GH55_433_MONOMER or MetaCyc_GH55_1963_MONOMER.
- H(+) + NADPH + a trans oct-2-enoyl-[acp] <=> NADP(+) + an octanoyl-[acp] in the intracellular. MNXR23869_i (EC 1.3.1.39), encoded by MetaCyc_GH55_881_MONOMER.
- H(+) + NADH(2-) + a trans oct-2-enoyl-[acp] <=> an octanoyl-[acp] + NAD(+) in the intracellular. MNXR23950_i (EC 1.3.1.9), no gene assigned.
- an octanoyl-[acp] + lipoylprotein <=> a [lipoyl-carrier protein] N6-octanoyl-L-lysine + holo-[acyl-carrier protein] in the intracellular. MNXR63989_i (EC 2.3.1.181), encoded by MetaCyc_GH55_667_MONOMER.
- ATP + octanoate + lipoylprotein <=> diphosphate(3-) + AMP + a [lipoyl-carrier protein] N6-octanoyl-L-lysine in the intracellular. MNXR63877_i, no gene assigned.
- 2 5'-deoxyadenosine + 2 L-methionine zwitterion + a [lipoyl-carrier protein] N6-lipoyl-L-lysine <=> 2 S-adenosyl-L-methionine + a [lipoyl-carrier protein] N6-octanoyl-L-lysine + 2 hydrogen sulfide in the intracellular. MNXR63990_i (EC 2.8.1.8), encoded by MetaCyc_GH55_668_MONOMER.
- 2 H(+) + S-adenosyl-L-methionine + cobalt-precorrin-7 <=> CO(2) + S-adenosyl-L-homocysteine + cobalt-precorrin-8x in the intracellular. MNXR9219_i (EC 2.1.1.196), no gene assigned.
- cobalt-precorrin-8x <=> cobyrinate in the intracellular. MNXR37818_i, no gene assigned.
- 2 H2O + 2 ATP + 2 L-glutamine zwitterion + cobyrinate <=> 3 H(+) + 2 ADP + 2 L-glutamate + 2 phosphate + cob(II)yrinic acid a,c diamide(4-) in the intracellular. MNXR63614_i (EC 6.3.5.11), no gene assigned.
- 3 H(+) + flavin mononucleotide + 2 cob(I)yrinate a,c-diamide <=> FMNH2 + 2 cob(II)yrinic acid a,c diamide(4-) in the intracellular. MNXR62101_i (EC 1.16.8.1), no gene assigned.
- H2O + a glutathione-toxin conjugate <=> a [Cys-Gly]-S-conjugate + L-glutamate in the intracellular. MNXR35949_i (EC 3.4.19.9), encoded by MetaCyc_GH55_305_MONOMER or MetaCyc_GH55_2523_MONOMER or MetaCyc_GH55_3450_MONOMER.
- H2O + 4-hydroxy-2-nonenal-glutathione conjugate <=> L-glutamate + 4-hydroxy-2-nonenal-[Cys-Gly] conjugate in the intracellular. MNXR63159_i (EC 3.4.19.9), no gene assigned.
- ATP + alpha-N-peptidyl-L-glutamate + L-glutamate <=> a [protein] α-L-glu-α-L-glu + ADP + phosphate in the intracellular. MNXR38010_i (EC 6.3.2.-), encoded by MetaCyc_GH55_3252_MONOMER or MetaCyc_GH55_3253_MONOMER.
- 2-oxoglutarate + L-lysinium(1+) <=> allysine zwitterion + L-glutamate in the intracellular. L-Lysine:2-oxoglutarate 6-aminotransferase (EC 2.6.1.36), encoded by MetaCyc_GH55_2516_MONOMER.
- L-glutamate + N-acetylglutaminylglutamine amide <=> L-glutamine zwitterion + N-acetylglutaminylglutamine in the intracellular. MNXR63001_i, encoded by MetaCyc_GH55_2479_MONOMER.
- 2-oxoglutarate + aromatic amino acid <=> L-glutamate + an aromatic oxo-acid in the intracellular. MNXR61606_i (EC 2.6.1.57), encoded by MetaCyc_GH55_125_MONOMER.
- H(+) + 2-oxoglutarate + an aminated amine donor <=> L-glutamate + a deaminated amine donor in the intracellular. MNXR62712_i (EC 2.6.1.-), no gene assigned.
- 2 H(+) + S-adenosyl-L-homocysteine + cobalt-precorrin-6A <=> S-adenosyl-L-methionine + cobalt-precorrin-5B in the intracellular. MNXR9218_i (EC 2.1.1.195), no gene assigned.
- H2O + cobalt-precorrin-5A <=> H(+) + cobalt-precorrin-5B + acetaldehyde in the intracellular. MNXR9226_i (EC 3.7.1.12), no gene assigned.
- 2 H2O + acetaldehyde <=> hydrogen peroxide + ethanol in the intracellular. MNXR1047_i (EC 1.11.1.6), encoded by MetaCyc_GH55_1211_MONOMER or MetaCyc_GH55_1301_MONOMER or MetaCyc_GH55_3990_MONOMER or MetaCyc_GH55_4029_MONOMER or MetaCyc_GH55_4030_MONOMER.
- ethanol + L-glutamine residue <=> an ubiquinol + acetaldehyde in the intracellular. MNXR62271_i (EC 1.1.5.5), encoded by MetaCyc_GH55_31_MONOMER or MetaCyc_GH55_201_MONOMER or MetaCyc_GH55_652_MONOMER or MetaCyc_GH55_734_MONOMER or MetaCyc_GH55_2826_MONOMER or MetaCyc_GH55_2896_MONOMER.
- succinate(2-) + L-glutamine residue <=> an ubiquinol + fumarate(2-) in the intracellular. MNXR64189_i (EC 1.3.5.1), encoded by MetaCyc_GH55_2075_MONOMER or MetaCyc_GH55_2076_MONOMER or MetaCyc_GH55_2077_MONOMER.
- 5 H(+) + NADH(2-) + L-glutamine residue <=> 4 H(+) + an ubiquinol + NAD(+) in the intracellular. MNXR62045_i (EC 1.6.5.3), encoded by MetaCyc_GH55_2172_MONOMER or MetaCyc_GH55_2693_MONOMER or MetaCyc_GH55_2699_MONOMER or MetaCyc_GH55_3822_MONOMER or MetaCyc_GH55_2691_MONOMER or MetaCyc_GH55_2692_MONOMER or MetaCyc_GH55_2694_MONOMER or MetaCyc_GH55_2695_MONOMER or MetaCyc_GH55_2696_MONOMER or MetaCyc_GH55_2697_MONOMER or MetaCyc_GH55_2698_MONOMER or MetaCyc_GH55_2700_MONOMER or MetaCyc_GH55_2701_MONOMER or MetaCyc_GH55_2702_MONOMER or MetaCyc_GH55_2703_MONOMER or MetaCyc_GH55_2704_MONOMER.
- H(+) + NADH(2-) + L-glutamine residue <=> an ubiquinol + NAD(+) in the intracellular. MNXR63912_i (EC 1.6.5.3, 1.6.5.9), encoded by MetaCyc_GH55_2172_MONOMER or MetaCyc_GH55_2693_MONOMER or MetaCyc_GH55_2699_MONOMER or MetaCyc_GH55_3822_MONOMER.
- beta-D-glucose + L-glutamine residue <=> an ubiquinol + D-glucono-1,5-lactone in the intracellular. MNXR61961_i (EC 1.1.5.2), encoded by MetaCyc_GH55_1633_MONOMER or MetaCyc_GH55_3212_MONOMER.
- (S)-dihydroorotate + L-glutamine residue <=> an ubiquinol + orotate in the intracellular. MNXR63948_i (EC 1.3.5.2, 1.3.99.11), encoded by MetaCyc_GH55_1805_MONOMER.
- 2 a reduced c-type cytochrome + L-glutamine residue <=> an ubiquinol + 2 ferricytochrome c in the intracellular. MNXR61449_i (EC 1.10.2.2), encoded by MetaCyc_GH55_2455_MONOMER or MetaCyc_GH55_2456_MONOMER or MetaCyc_GH55_2457_MONOMER.
- L-glutamine residue + sn-glycerol 3-phosphate(2-) <=> an ubiquinol + glycerone phosphate in the intracellular. MNXR63900_i (EC 1.1.5.3), no gene assigned.
- H2O + pyruvate + L-glutamine residue <=> CO(2) + an ubiquinol + acetate in the intracellular. MNXR62394_i (EC 1.2.5.1), encoded by MetaCyc_GH55_224_MONOMER or MetaCyc_GH55_576_MONOMER.
- 4 H(+) + 2 H2O + 2 L-glutamine residue <=> 4 H(+) + 2 an ubiquinol + dioxygen in the intracellular. MNXR63906_i (EC 1.10.3.-), encoded by MetaCyc_GH55_2336_MONOMER or MetaCyc_GH55_2337_MONOMER.
- 5 H(+) + 2 H2O + 2 L-glutamine residue <=> 5 H(+) + 2 an ubiquinol + dioxygen in the intracellular. MNXR62587_i (EC 1.10.3.10, 1.10.3.11), encoded by MetaCyc_GH55_2336_MONOMER or MetaCyc_GH55_2337_MONOMER.
- H(+) + an ubiquinol + S-adenosyl-L-homocysteine <=> S-adenosyl-L-methionine + a demethylated ubiquinol in the intracellular. MNXR21696_i (EC 2.1.1.64), encoded by MetaCyc_GH55_2377_MONOMER.
- S-adenosyl-L-homocysteine + cobalt-precorrin-5A <=> S-adenosyl-L-methionine + cobalt-precorrin-4 in the intracellular. MNXR37817_i (EC 2.1.1.133), encoded by MetaCyc_GH55_3340_MONOMER.
- H(+) + S-adenosyl-L-methionine + cobalt-precorrin-3 <=> S-adenosyl-L-homocysteine + cobalt-precorrin-4 in the intracellular. MNXR37816_i (EC 2.1.1.131), no gene assigned.
- H(+) + S-adenosyl-L-homocysteine + cobalt-precorrin-3 <=> S-adenosyl-L-methionine + cobalt-precorrin-2 in the intracellular. MNXR37815_i (EC 2.1.1.151), no gene assigned.
- H(+) + biotin + 2 5'-deoxyadenosine + 2 L-methionine zwitterion + an unsulfurated sulfur acceptor <=> dethiobiotin(1-) + 2 S-adenosyl-L-methionine + S-sulfanyl-[acceptor] in the intracellular. MNXR49040_i (EC 2.8.1.6), encoded by MetaCyc_GH55_388_MONOMER.
- an L-cysteine desulfurase + S-sulfanyl-[acceptor] <=> an [L-cysteine desulfurase]-S-sulfanyl-L-cysteine + a sulfur acceptor in the intracellular. MNXR49618_i, encoded by MetaCyc_GH55_2935_MONOMER or MetaCyc_GH55_2938_MONOMER.
- L-cysteine zwitterion + an L-cysteine desulfurase <=> L-alanine zwitterion + an [L-cysteine desulfurase]-S-sulfanyl-L-cysteine in the intracellular. MNXR24160_i (EC 2.8.1.7), encoded by MetaCyc_GH55_2935_MONOMER or MetaCyc_GH55_2938_MONOMER.
- AMP + an L-cysteine desulfurase + a thiocarboxy-adenylated-[ThiS-Protein] <=> an [L-cysteine desulfurase]-S-sulfanyl-L-cysteine + a carboxy-adenylated-[ThiS sulfur-carrier protein] in the intracellular. MNXR22265_i, no gene assigned.
- diphosphate(3-) + a carboxy-adenylated-[ThiS sulfur-carrier protein] <=> a ThiS sulfur-carrier protein + ATP in the intracellular. MNXR24017_i (EC 2.7.7.73), no gene assigned.
- 2-iminoacetate + 1-deoxy-D-xylulose 5-phosphate(2-) + a thiocarboxy-adenylated-[ThiS-Protein] <=> a ThiS sulfur-carrier protein + 2 H2O + (R,Z)- 2-(2-carboxy-4-methylthiazol-5(2H)-ylidene)ethyl phosphate in the intracellular. MNXR24802_i (EC 2.8.1.10), encoded by MetaCyc_GH55_3302_MONOMER.
- 2 H(+) + 2-Methyl-4-amino-5-hydroxymethylpyrimidine diphosphate + (R,Z)- 2-(2-carboxy-4-methylthiazol-5(2H)-ylidene)ethyl phosphate <=> diphosphate(3-) + CO(2) + thiamine(1+) monophosphate(2-) in the intracellular. MNXR62641_i (EC 2.5.1.3), encoded by MetaCyc_GH55_3415_MONOMER.
- glycine + a [glycine-cleavage complex H protein] N6-lipoyl-L-lysine <=> a [glycine-cleavage complex H protein] N6-aminomethyldihydrolipoyl-L-lysine + CO(2) in the intracellular. MNXR20389_i (EC 1.4.4.2), encoded by MetaCyc_GH55_1649_MONOMER or MetaCyc_GH55_1214_MONOMER.
- H(+) + 3-methyl-2-oxobutanoate + an [apo BCAA dehydrogenase E2 protein] N6-lipoyl-L-lysine <=> an [apo BCAA dehydrogenase E2 protein] N6-S-[2-methylpropanoyl]dihydrolipoyl-L-lysine + CO(2) in the intracellular. MNXR61463_i (EC 1.2.4.4), no gene assigned.
- isobutyryl-CoA + an [apo BCAA dehydrogenase E2 protein] N6-dihydrolipoyl-L-lysine <=> an [apo BCAA dehydrogenase E2 protein] N6-S-[2-methylpropanoyl]dihydrolipoyl-L-lysine + CoA in the intracellular. MNXR19382_i (EC 2.3.1.168), no gene assigned.
- CO(2) + succinate(2-) + peptide-3-hydroxy-L-aspartate <=> a [protein]-L-aspartate + 2-oxoglutarate + dioxygen in the intracellular. MNXR62060_i (EC 1.14.11.16), encoded by MetaCyc_GH55_382_MONOMER.
- D-threo-isocitrate(3-) + NAD(+) <=> NADH(2-) + CO(2) + 2-oxoglutarate in the intracellular. MNXR3068_i (EC 1.1.1.286, 1.1.1.41), encoded by MetaCyc_GH55_3835_MONOMER or MetaCyc_GH55_1046_MONOMER.
- D-threo-isocitrate(3-) + NADP(+) <=> CO(2) + 2-oxoglutarate + NADPH in the intracellular. MNXR3069_i (EC 1.1.1.42), encoded by MetaCyc_GH55_3835_MONOMER.
- 2 H(+) + a [2-oxoglutarate dehydrogenase E2 protein] N6-lipoyl-L-lysine + 2-oxoglutarate <=> a [2-oxoglutarate dehydrogenase E2 protein] N6-S-succinyldihydrolipoyl-L-lysine + CO(2) in the intracellular. MNXR19607_i (EC 1.2.4.2), encoded by MetaCyc_GH55_1535_MONOMER.
- H(+) + a [2-oxoglutarate dehydrogenase E2 protein] N6-dihydrolipoyl-L-lysine + succinyl-CoA <=> CoA + a [2-oxoglutarate dehydrogenase E2 protein] N6-S-succinyldihydrolipoyl-L-lysine in the intracellular. MNXR63852_i (EC 2.3.1.61), encoded by MetaCyc_GH55_1534_MONOMER.
- H(+) + (3E)-5-oxopent-3-ene-1,2,5-tricarboxylate <=> CO(2) + 2-oxohept-3-enedioate in the intracellular. MNXR7076_i (EC 4.1.1.68), no gene assigned.
- 2-oxohept-3-enedioate <=> 2-oxohept-3-enedioate in the intracellular. MNXR15570_i (EC 5.3.3.-), encoded by MetaCyc_GH55_4187_MONOMER.
- 2 H(+) + urea-1-carboxylate + ADP + phosphate <=> urea + CO(2) + H2O + ATP in the intracellular. MNXR11510_i (EC 6.3.4.6), encoded by MetaCyc_GH55_4326_MONOMER.
- NADH(2-) + 3-ammonio-2-oxopropyl phosphate(1-) + CO(2) <=> 4-(phosphonooxy)-L-threonine + NAD(+) in the intracellular. 4-(phosphonooxy)threonine:NAD oxidoreductase (EC 1.1.1.262), encoded by MetaCyc_GH55_864_MONOMER.
- H(+) + NADH(2-) + 3-oxohexanoyl-CoA <=> (S)-3-hydroxyhexanoyl-CoA + NAD(+) in the intracellular. MNXR62629_i (EC 1.1.1.35), encoded by MetaCyc_GH55_1318_MONOMER or MetaCyc_GH55_1850_MONOMER or MetaCyc_GH55_2013_MONOMER.
- H(+) + NADH(2-) + a trans hex-2-enoyl-[acp] <=> a hexanoyl-[acp] + NAD(+) in the intracellular. MNXR23949_i (EC 1.3.1.9), no gene assigned.
- H(+) + NADPH + a trans hex-2-enoyl-[acp] <=> NADP(+) + a hexanoyl-[acp] in the intracellular. MNXR23866_i (EC 1.3.1.39), encoded by MetaCyc_GH55_4096_MONOMER.
- H(+) + a hexanoyl-[acp] + malonyl-CoA <=> CoA + CO(2) + a 3-oxo-octanoyl-[acp] in the intracellular. MNXR63793_i (EC 2.3.1.41), encoded by MetaCyc_GH55_3625_MONOMER or MetaCyc_GH55_4096_MONOMER or MetaCyc_GH55_233_MONOMER or MetaCyc_GH55_881_MONOMER or MetaCyc_GH55_1123_MONOMER or MetaCyc_GH55_1129_MONOMER or MetaCyc_GH55_4086_MONOMER.
- H(+) + NADPH + a 3-oxo-octanoyl-[acp] <=> a (R)-3-hydroxyoctanoyl-[acp] + NADP(+) in the intracellular. MNXR23868_i (EC 1.1.1.100), encoded by MetaCyc_GH55_433_MONOMER or MetaCyc_GH55_1963_MONOMER or MetaCyc_GH55_4096_MONOMER.
- H2O + a trans oct-2-enoyl-[acp] <=> a (R)-3-hydroxyoctanoyl-[acp] in the intracellular. MNXR20007_i (EC 4.2.1.59), encoded by MetaCyc_GH55_4096_MONOMER.
- H(+) + NADPH + 3-oxo-docosapentaenoyl-CoA <=> NADP(+) + 3-hydroxy-docosapentaenoyl-CoA in the intracellular. MNXR62989_i (EC 1.1.1.100), encoded by MetaCyc_GH55_433_MONOMER or MetaCyc_GH55_1963_MONOMER or MetaCyc_GH55_1127_MONOMER or MetaCyc_GH55_3486_MONOMER.
- H(+) + a 3-oxo-glutaryl-[acp] methyl ester + NADPH <=> a 3R-hydroxyglutaryl-[acp] methyl ester + NADP(+) in the intracellular. MNXR21506_i (EC 1.1.1.100), encoded by MetaCyc_GH55_1127_MONOMER or MetaCyc_GH55_3486_MONOMER.
- a 3R-hydroxyglutaryl-[acp] methyl ester <=> an enoylglutaryl-[acp] methyl ester + H2O in the intracellular. MNXR21507_i (EC 4.2.1.59), no gene assigned.
- H(+) + NADPH + a 3-oxoacyl-[acp] <=> NADP(+) + a (3R)-3-hydroxyacyl-[acyl-carrier protein] in the intracellular. MNXR19616_i (EC 1.1.1.100), encoded by MetaCyc_GH55_433_MONOMER or MetaCyc_GH55_1963_MONOMER or MetaCyc_GH55_4096_MONOMER or MetaCyc_GH55_881_MONOMER or MetaCyc_GH55_1127_MONOMER or MetaCyc_GH55_3486_MONOMER.
- H2O + a trans-2-enoyl-[acyl-carrier protein] <=> a (3R)-3-hydroxyacyl-[acyl-carrier protein] in the intracellular. MNXR19611_i (EC 4.2.1.59), encoded by MetaCyc_GH55_4096_MONOMER or MetaCyc_GH55_881_MONOMER.
- H(+) + a 3-oxo-petroslinoyl-[acp] + NADPH <=> a (R)-3-hydroxypetroselinoyl-[acp] + NADP(+) in the intracellular. MNXR23888_i (EC 1.1.1.100), encoded by MetaCyc_GH55_433_MONOMER or MetaCyc_GH55_1963_MONOMER.
- a petrosel-2-enoyl-[acp] + H2O <=> a (R)-3-hydroxypetroselinoyl-[acp] in the intracellular. MNXR23889_i (EC 4.2.1.-), no gene assigned.
- H(+) + a cis-delta13-3-oxo-C32:1-[acp] + NADPH <=> a cis-delta13-3-hydroxyC32:1-[acp] + NADP(+) in the intracellular. MNXR64039_i (EC 1.1.1.100), encoded by MetaCyc_GH55_433_MONOMER or MetaCyc_GH55_1963_MONOMER.
- H(+) + a cis-delta15-3-oxo-C34:1-[acp] + NADPH <=> a cis-delta15-3-hydroxyC34:1-[acp] + NADP(+) in the intracellular. MNXR64051_i (EC 1.1.1.100), encoded by MetaCyc_GH55_433_MONOMER or MetaCyc_GH55_1963_MONOMER.
- H(+) + a cis,cis-delta19,37-3-oxo-C56:2-[acp] + NADPH <=> a cis,cis-delta19,37-3-hydroxy-C56:2-[acp] + NADP(+) in the intracellular. MNXR64059_i (EC 1.1.1.100), encoded by MetaCyc_GH55_433_MONOMER or MetaCyc_GH55_1963_MONOMER or MetaCyc_GH55_1127_MONOMER or MetaCyc_GH55_3486_MONOMER.
- H(+) + a cis,cis-delta15,27-3-oxo-C46:2-[acp] + NADPH <=> a cis,cis-delta15,27-3-hydroxyC46:2-[acp] + NADP(+) in the intracellular. MNXR64065_i (EC 1.1.1.100), encoded by MetaCyc_GH55_433_MONOMER or MetaCyc_GH55_1963_MONOMER or MetaCyc_GH55_1127_MONOMER or MetaCyc_GH55_3486_MONOMER.
- H(+) + a cis,cis-delta9,27-3-oxo-C46:2-[acp] + NADPH <=> a cis,cis-delta9,27-3-hydroxyC46:2-[acp] + NADP(+) in the intracellular. MNXR64073_i (EC 1.1.1.100), encoded by MetaCyc_GH55_433_MONOMER or MetaCyc_GH55_1963_MONOMER or MetaCyc_GH55_1127_MONOMER or MetaCyc_GH55_3486_MONOMER.
- H(+) + a cis-delta7-3-oxo-C26:1-[acp] + NADPH <=> a cis-delta7-3-hydroxyC26:1-[acp] + NADP(+) in the intracellular. MNXR64052_i (EC 1.1.1.100), encoded by MetaCyc_GH55_433_MONOMER or MetaCyc_GH55_1963_MONOMER.
- H(+) + NADPH + a 3-oxo-myristoyl-[acp] <=> NADP(+) + an (3R)-3-hydroxymyristoyl-[acp] in the intracellular. MNXR23878_i (EC 1.1.1.100), encoded by MetaCyc_GH55_433_MONOMER or MetaCyc_GH55_1963_MONOMER or MetaCyc_GH55_4096_MONOMER.